AGORA2 Pseudomonas aeruginosa 9BR: Arginine and proline metabolism
Organism: Pseudomonas aeruginosa 9BR
51 reactions and 92 genes.
Reactions are grouped by the subsystem they have in other AGORA2 strains.

1. trans-4-Hydroxy-L-proline 2-epimerase (4HPROI), EC 5.1.1.8
   trans-4-hydroxy-L-proline <=> cis-4-Hydroxy-D-proline  (cytoplasm)
   Genes: GW5_RS0107085
   MetaNetX MNXR85052

2. cis-4-Hydroxy-D-proline:oxygen oxidoreductase (deaminating) (4HPROOX), EC 1.4.3.3
   cis-4-Hydroxy-D-proline + O2 => 1-Pyrroline-4-hydroxy-2-carboxylate + Hydrogen peroxide + proton  (cytoplasm)
   Genes: WP_003117443.1 or GW5_RS0107080
   MetaNetX MNXR5468

3. 1-Pyrroline-4-hydroxy-2-carboxylate aminohydrolase (decyclizing) (1P4H2CBXLAH), EC 3.5.4.22
   1-Pyrroline-4-hydroxy-2-carboxylate + Water + proton <=> 2,5-Dioxopentanoate + Ammonium  (cytoplasm)
   Genes: GW5_RS0107010 or GW5_RS0123500
   MetaNetX MNXR93752

4. 5-deoxyadenosine nuclosidase (5DOAN)
   5-Deoxyadenosine + Water => 5-deoxyribose + Adenine  (cytoplasm)

5. Trans-aconitate methyltransferase (ACONMT), EC 2.1.1.144
   trans-Aconitate + S-Adenosyl-L-methionine => E-3-carboxy-2-pentenedioate 6-methyl ester + S-Adenosyl-L-homocysteine  (cytoplasm)
   Genes: WP_023081319.1 or GW5_RS0114370
   MetaNetX MNXR441

6. S-Adenosyl-L-methionine:[myelin-basic-protein]-arginine N-omega methyltransferase (MBPAOMT)
   S-Adenosyl-L-methionine + [Myeline basic protein] L-arginine <=> S-Adenosyl-L-homocysteine + proton + [Myeline basic protein] N(omega)-methyl-L-arginine  (cytoplasm)
   Genes: WP_019726095.1

7. acetylornithine transaminase (ACOTA), EC 2.6.1.11
   N(2)-acetyl-L-ornithine + 2-Oxoglutarate <=> 2-acetamido-5-oxopentanoate + L-glutamate  (cytoplasm)
   Genes: 1051005.3.734_7.peg
   MetaNetX MNXR30610

8. glutamate 5-kinase (GLU5K), EC 2.7.2.11
   ATP + L-glutamate => ADP + L-Glutamate 5-phosphate  (cytoplasm)
   Genes: 1051005.3.5305.peg
   MetaNetX MNXR32778

9. Glutamate-5-semialdehyde dehydrogenase, reversible (G5SDr), EC 1.2.1.41
   L-Glutamate 5-phosphate + proton + Nicotinamide adenine dinucleotide phosphate - reduced <=> L-Glutamate 5-semialdehyde + Nicotinamide adenine dinucleotide phosphate + hydrogenphosphate  (cytoplasm)
   Genes: 1051005.3.4620.peg
   MetaNetX MNXR2454

10. L-Ornithine:2-oxo-acid aminotransferase (ORNOAAT)
   2-Oxocarboxylate + Ornithine <=> L-Glutamate 5-semialdehyde + proton + L-2-Amino acid  (cytoplasm)
   Genes: WP_019726593.1

11. L-ornithine:2-oxoglutarate aminotransferase (ORNAT)
   2-Oxoglutarate + Ornithine <=> 3,4-Dihydro-2H-Pyrrole-2-carboxylate + L-glutamate + Water + proton  (cytoplasm)
   Genes: WP_019726593.1

12. ornithine transacetylase (ORNTAC), EC 2.3.1.35
   N(2)-acetyl-L-ornithine + L-glutamate <=> N-acetyl-L-glutamate(2-) + Ornithine  (cytoplasm)
   Genes: 1051005.3.5992_17.peg or 1051005.3.6183_17.peg
   MetaNetX MNXR32051

13. acetylglutamate kinase (ACGK), EC 2.7.2.8
   N-acetyl-L-glutamate(2-) + ATP => N-acetyl-L-gamma-glutamyl phosphate(3-) + ADP  (cytoplasm)
   Genes: 1051005.3.5037_19_1.peg
   MetaNetX MNXR382

14. L-Arginine:glycine amidinotransferase (ARGAMDTR)
   4-Aminobutanoate + L-arginine <=> 4-Guanidinobutanoate + Ornithine  (cytoplasm)
   Genes: GW5_RS0116590 or WP_003090868.1

15. 4-Guanidinobutanoate amidinohydrolase (4GBTAH)
   4-Guanidinobutanoate + Water <=> 4-Aminobutanoate + Urea  (cytoplasm)
   Genes: GW5_RS0102250 or WP_003084657.1

16. urease (UREA), EC 3.5.1.5
   Water + 2 proton + Urea => Carbon dioxide + 2 Ammonium  (cytoplasm)
   Genes: (GW5_RS0128365 and GW5_RS0128355 and GW5_RS0128370) or ((WP_003095528.1 or GW5_RS0128490) and (GW5_RS0128495 or WP_003095530.1) and GW5_RS0128350 and (WP_019726951.1 or GW5_RS0128485)) or GW5_RS0101505
   MetaNetX MNXR84402

17. ornithine cyclodeaminase (ORNCD), EC 4.3.1.12
   Ornithine => Ammonium + L-proline  (cytoplasm)
   Genes: 1051005.3.4421.peg or 1051005.3.5671.peg
   MetaNetX MNXR83536

18. L-ProlineNADP+ 5-oxidoreductase (P5CRyr), EC 1.5.1.2
   Nicotinamide adenine dinucleotide phosphate + L-proline <=> 1-Pyrroline-5-carboxylate + 2 proton + Nicotinamide adenine dinucleotide phosphate - reduced  (cytoplasm)
   Genes: GW5_RS0102030 or WP_003084546.1
   MetaNetX MNXR7299

19. L-ProlineNAD+ 5-Oxidoreductase (PRO1x), EC 1.5.1.2, 1.5.99.8
   Nicotinamide adenine dinucleotide + L-proline => 1-Pyrroline-5-carboxylate + 2 proton + Nicotinamide adenine dinucleotide - reduced  (cytoplasm)
   Genes: WP_003084546.1 or GW5_RS0102030
   Rhea 14108; KEGG R01248; MetaNetX MNXR102303

20. Proline Dehydrogenase (PROD2), EC 1.5.-.-, 1.5.99.8
   Flavin adenine dinucleotide oxidized + L-proline => 1-Pyrroline-5-carboxylate + Flavin adenine dinucleotide reduced + proton  (cytoplasm)
   Genes: GW5_RS0104295
   KEGG R10507; MetaNetX MNXR103187

21. proline racemase (PROLR), EC 5.1.1.4
   L-proline <=> D-proline  (cytoplasm)
   Genes: GW5_RS0107085
   MetaNetX MNXR5681

22. ornithine transaminase (ORNTA), EC 2.6.1.13
   2-Oxoglutarate + Ornithine => L-Glutamate 5-semialdehyde + L-glutamate  (cytoplasm)
   Genes: WP_019726593.1
   MetaNetX MNXR32050

23. Adenosylmethionine Decarboxylase (ADMDC), EC 4.1.1.50
   S-Adenosyl-L-methionine + proton => S-Adenosylmethioninamine + Carbon dioxide  (cytoplasm)
   Genes: GW5_RS0103595 or GW5_RS0127865
   Rhea 15984; KEGG R00178; MetaNetX MNXR95455

24. allophanate hydrolase (ALPHNH), EC 3.5.1.54
   Allophanate + Water + 3 proton => 2 Carbon dioxide + 2 Ammonium  (cytoplasm)
   Genes: WP_019726151.1 or WP_003163217.1 or WP_003103323.1 or WP_003094459.1 or WP_017148534.1 or ((GW5_RS0111455 or GW5_RS0125835 or GW5_RS0102545) and (GW5_RS0111460 or GW5_RS0125840 or GW5_RS0102540))
   MetaNetX MNXR81667

25. amidase (AMID), EC 3.5.1.4
   4-Guanidinobutanamide + Water => 4-Guanidinobutanoate + Ammonium  (cytoplasm)
   Genes: GW5_RS0121680 or GW5_RS0119565 or GW5_RS0120665
   MetaNetX MNXR81677

26. amidase (AMID2), EC 3.5.1.4
   Water + 2-Phenylacetamide => Ammonium + phenylacetate  (cytoplasm)
   Genes: GW5_RS0120665 or GW5_RS0119565 or GW5_RS0121680
   MetaNetX MNXR81678

27. amidase (AMID4), EC 3.5.1.4
   Acetamide + Water => Acetate + Ammonium  (cytoplasm)
   Genes: GW5_RS0120665 or GW5_RS0119565 or GW5_RS0121680
   MetaNetX MNXR81680

28. amidase (AMID5), EC 3.5.1.4
   Acrylamide + Water => acrylate + Ammonium  (cytoplasm)
   Genes: GW5_RS0120665 or GW5_RS0121680 or GW5_RS0119565
   MetaNetX MNXR81681

29. Arginine deiminase (ARGDA), EC 3.5.3.6
   L-arginine + Water => L-citrulline + Ammonium  (cytoplasm)
   Genes: WP_003096196.1 or GW5_RS0129965 or GW5_RS0129965 or WP_003096196.1
   MetaNetX MNXR81722

30. arginine decarboxylase (ARGDC), EC 4.1.1.19
   L-arginine + proton => agmatinium(2+) + Carbon dioxide  (cytoplasm)
   Genes: GW5_RS0128220 or WP_003095365.1
   MetaNetX MNXR778

31. Agmantine deiminase (AGMD), EC 3.5.3.12
   agmatinium(2+) + Water => N-Carbamoylputrescine + Ammonium  (cytoplasm)
   Genes: WP_003144947.1 or GW5_RS0101500
   MetaNetX MNXR81576

32. agmatinase (AGMT), EC 3.5.3.11
   agmatinium(2+) + Water => Putrescine + Urea  (cytoplasm)
   Genes: WP_019725715.1 or WP_003109912.1
   MetaNetX MNXR558

33. Spermidine:putrescine 4-aminobutyltransferase (PSCNABT)
   Putrescine + Spermidine <=> trimethylenediaminium + Homospermidine  (cytoplasm)
   Genes: WP_031633305.1 or WP_003125609.1

34. Putrescine:putrescine 4-aminobutyltransferase (ammonia-forming) (PTRCABT)
   2 Putrescine <=> Homospermidine + Ammonium  (cytoplasm)
   Genes: WP_031633305.1

35. Arginine racemase (ARGR)
   L-arginine <=> D-arginine  (cytoplasm)
   Genes: GW5_RS0130060 or GW5_RS0117715 or GW5_RS0109530

36. Arginine succinyltransferase (AST), EC 2.3.1.109
   L-arginine + Succinyl-CoA => Coenzyme A + proton + N2-Succinyl-L-arginine  (cytoplasm)
   Genes: GW5_RS0104875
   MetaNetX MNXR879

37. Succinylarginine dihydrolase (SADH), EC 2.6.1.69
   2 Water + 2 proton + N2-Succinyl-L-arginine => Carbon dioxide + 2 Ammonium + N2-Succinyl-L-ornithine  (cytoplasm)
   Genes: GW5_RS0104885 or WP_019725858.1 or GW5_RS0129965 or WP_003096196.1
   MetaNetX MNXR84149

38. Succinylornithine transaminase (SOTA), EC 2.6.1.81
   2-Oxoglutarate + N2-Succinyl-L-ornithine => L-glutamate + N2-Succinyl-L-glutamate 5-semialdehyde  (cytoplasm)
   Genes: GW5_RS0104865
   MetaNetX MNXR32423

39. Succinylglutamic semialdehyde dehydrogenase (SGSAD), EC 1.2.1.71
   Water + Nicotinamide adenine dinucleotide + N2-Succinyl-L-glutamate 5-semialdehyde => 2 proton + Nicotinamide adenine dinucleotide - reduced + N2-Succinyl-L-glutamate  (cytoplasm)
   Genes: GW5_RS0104880
   MetaNetX MNXR4831

40. Succinylglutamate desuccinylase (SGDS), EC 3.5.1.96
   Water + N2-Succinyl-L-glutamate => L-glutamate + Succinate  (cytoplasm)
   Genes: GW5_RS0104895 or WP_003112605.1 or GW5_RS0104895 or WP_003112605.1
   MetaNetX MNXR32394

41. Carbamate kinase (CBMKr), EC 2.7.2.2
   ATP + Carbon dioxide + Ammonium <=> ADP + Carbamoyl phosphate + 2 proton  (cytoplasm)
   Genes: GW5_RS0129975 or WP_003100033.1
   MetaNetX MNXR81878

42. N-acetylornithine carbamoyltransferase (ACOCT), EC 2.1.3.9
   N(2)-acetyl-L-ornithine + Carbamoyl phosphate => N-Acetyl-L-citrulline + hydrogenphosphate  (cytoplasm)
   Genes: GW5_RS0102810 or WP_019725750.1
   MetaNetX MNXR8742

43. Creatinine iminohydrolase (CRTNIH)
   creatinine + Water + proton <=> N-Methylhydantoin + Ammonium  (cytoplasm)
   Genes: WP_003110510.1 or GW5_RS0123455 or GW5_RS0123490

44. L-Erythro-4-Hydroxyglutamate:2-Oxoglutarate Aminotransferase (EHGLAT), EC 2.6.1.1
   2-Oxoglutarate + erythro-4-hydroxy-L-glutamate(1-) => 4-hydroxy-2-oxoglutarate(2-) + L-glutamate  (cytoplasm)
   Genes: GW5_RS0104740 or WP_003104588.1 or GW5_RS0109105 or WP_003136388.1 or GW5_RS0131315 or GW5_RS0130545
   MetaNetX MNXR33771

45. 2-dehydro-3-deoxy-phosphogluconate aldolase (DDPGA), EC 4.1.2.14
   4-hydroxy-2-oxoglutarate(2-) <=> glyoxylate + Pyruvate  (cytoplasm)
   Genes: ((GW5_RS0118310 or GW5_RS0118585) and (GW5_RS0118585 or GW5_RS0118310)) or GW5_RS0118585 or GW5_RS0118310
   MetaNetX MNXR1487

46. gamma-glutamyl-gamma aminobutyric acid dehydrogenase (GGGABADr), EC 1.2.1.-
   gamma-glutamyl-gamma-butyraldehyde + Water + Nicotinamide adenine dinucleotide phosphate <=> gamma-glutamyl-gamma aminobutyric acid + 2 proton + Nicotinamide adenine dinucleotide phosphate - reduced  (cytoplasm)
   Genes: GW5_RS0118240 or WP_003111187.1 or GW5_RS0119265
   MetaNetX MNXR2598

47. Gamma-glutamyl-gamma aminobutyric acid dehydrogenase, NAD (GGGABARr), EC 1.2.1.-
   gamma-glutamyl-gamma-butyraldehyde + Water + Nicotinamide adenine dinucleotide <=> gamma-glutamyl-gamma aminobutyric acid + 2 proton + Nicotinamide adenine dinucleotide - reduced  (cytoplasm)
   Genes: GW5_RS0118240 or WP_003111187.1 or GW5_RS0119265
   MetaNetX MNXR85589

48. methylthioadenosine nucleosidase (MTAN), EC 3.2.2.16
   5-Methylthioadenosine + Water => 5-Methylthio-D-ribose + Adenine  (cytoplasm)
   MetaNetX MNXR3638

49. 5-Methylthioribose-1-Phosphate Isomerase (MTRI), EC 5.3.1.23
   5-Methylthio-5-deoxy-D-ribose 1-phosphate <=> 5-Methylthio-5-deoxy-D-ribulose 1-phosphate  (cytoplasm)
   Genes: GW5_RS0118525 or WP_003091449.1
   Rhea 19992; KEGG R04420; MetaNetX MNXR101759

50. 5-Methylthio-5-Deoxy-D-Ribulose 1-Phosphate Dehydratase (MDRPD), EC 4.2.1.109
   5-Methylthio-5-deoxy-D-ribulose 1-phosphate => 2,3-diketo-5-methylthio-1-phosphopentane + Water  (cytoplasm)
   Genes: GW5_RS0109250
   Rhea 15552; KEGG R07392; MetaNetX MNXR101445

51. Proline dehydrogenase (trans-4-Hydroxy-L-proline) (PROD3), EC 1.5.99.8
   trans-4-hydroxy-L-proline + Flavin adenine dinucleotide oxidized <=> L-1-Pyrroline-3-hydroxy-5-carboxylate + Flavin adenine dinucleotide reduced + proton  (cytoplasm)
   Genes: GW5_RS0104295
   MetaNetX MNXR85051

Genes: GW5_RS0107010, GW5_RS0123500, GW5_RS0102250, WP_003084657.1, GW5_RS0107085, WP_003117443.1, GW5_RS0107080, 1051005.3.5037_19_1.peg, GW5_RS0102810, WP_019725750.1, WP_023081319.1, GW5_RS0114370, 1051005.3.734_7.peg, GW5_RS0103595, GW5_RS0127865, WP_003144947.1, GW5_RS0101500, WP_019725715.1, WP_003109912.1, WP_019726151.1, WP_003163217.1, WP_003103323.1, WP_003094459.1, WP_017148534.1, GW5_RS0111455, GW5_RS0125835, GW5_RS0102545, GW5_RS0111460, GW5_RS0125840, GW5_RS0102540, GW5_RS0121680, GW5_RS0119565, GW5_RS0120665, GW5_RS0116590, WP_003090868.1, WP_003096196.1, GW5_RS0129965, GW5_RS0128220, WP_003095365.1, GW5_RS0130060, GW5_RS0117715, GW5_RS0109530, GW5_RS0104875, GW5_RS0129975, WP_003100033.1, WP_003110510.1, GW5_RS0123455, GW5_RS0123490, GW5_RS0118310, GW5_RS0118585, GW5_RS0104740, WP_003104588.1, GW5_RS0109105, WP_003136388.1, GW5_RS0131315, GW5_RS0130545, 1051005.3.4620.peg, GW5_RS0118240, WP_003111187.1, GW5_RS0119265, 1051005.3.5305.peg, WP_019726095.1, GW5_RS0109250, GW5_RS0118525, WP_003091449.1, WP_019726593.1, 1051005.3.4421.peg, 1051005.3.5671.peg, 1051005.3.5992_17.peg, 1051005.3.6183_17.peg, GW5_RS0102030, WP_003084546.1, GW5_RS0104295, WP_031633305.1, WP_003125609.1, GW5_RS0104885, WP_019725858.1, GW5_RS0104895, WP_003112605.1, GW5_RS0104880, GW5_RS0104865, GW5_RS0128365, GW5_RS0128355, GW5_RS0128370, WP_003095528.1, GW5_RS0128490, GW5_RS0128495, WP_003095530.1, GW5_RS0128350, WP_019726951.1, GW5_RS0128485, GW5_RS0101505